# Degradation of aromatic compounds - Bacillus sp. BH072
KEGG pathway bacb01220
Organism: Bacillus sp. BH072 (Prokaryotes > Bacteria > Bacilli > Bacillus)
Genes are placed on KEGG's reference pathway by orthology. The organism may not use every step.
Class: Pathway map

Reactions:
- Catechol => 2-Hydroxymuconate semialdehyde. Catechol + Oxygen <=> 2-Hydroxymuconate semialdehyde (R00816, EC 1.13.11.2). Catalysed by catechol 2,3-dioxygenase: OY17_06860.
- 2-Hydroxymuconate <=> gamma-Oxalocrotonate (R03966, EC 5.3.2.6). Catalysed by 4-oxalocrotonate tautomerase: OY17_01000.
- 4-Methylcatechol => 2-Hydroxy-5-methyl-cis,cis-muconic semialdehyde. 4-Methylcatechol + Oxygen <=> 2-Hydroxy-5-methyl-cis,cis-muconic semialdehyde (R05295, EC 1.13.11.2). Catalysed by catechol 2,3-dioxygenase: OY17_06860.
- 2-Hydroxy-5-methyl-cis,cis-muconate <=> 2-Oxo-5-methyl-cis-muconate (R05389, EC 5.3.2.6). Catalysed by 4-oxalocrotonate tautomerase: OY17_01000.
- 2,3-Dihydroxytoluene => 2-Hydroxy-6-keto-2,4-heptadienoate. 2,3-Dihydroxytoluene + Oxygen <=> 2-Hydroxy-6-keto-2,4-heptadienoate (R04089, EC 1.13.11.2). Catalysed by catechol 2,3-dioxygenase: OY17_06860.
- Phenol => 4-Hydroxybenzoate. 4-Hydroxybenzoate <=> Phenol + CO2 (R01238, EC 4.1.1.61). Catalysed by vanillate/4-hydroxybenzoate decarboxylase subunit C: OY17_04555; flavin prenyltransferase: OY17_04550; vanillate/4-hydroxybenzoate decarboxylase subunit D: OY17_04560.
- 4-Hydroxyphenylacetate => 3,4-Dihydroxyphenylacetate. 4-Hydroxyphenylacetate + Oxygen + NADH + H+ <=> 3,4-Dihydroxyphenylacetate + NAD+ + H2O (R02698, EC 1.14.14.9). Catalysed by 4-hydroxyphenylacetate 3-monooxygenase: OY17_04010.
- 3-Vinylcatechol => 2-Hydroxy-6-oxoocta-2,4,7-trienoate. 3-Vinylcatechol + Oxygen <=> 2-Hydroxy-6-oxoocta-2,4,7-trienoate (R05404, EC 1.13.11.2). Catalysed by catechol 2,3-dioxygenase: OY17_06860.
- 1-Hydroxymethylnaphthalene => 1-Naphthaldehyde. 1-Hydroxymethylnaphthalene + NAD+ <=> 1-Naphthaldehyde + NADH + H+ (R06917, EC 1.1.1.1). Catalysed by S-(hydroxymethyl)glutathione dehydrogenase / alcohol dehydrogenase: OY17_04445, OY17_05555; alcohol dehydrogenase, propanol-preferring: adhP (OY17_11835).
- (2-Naphthyl)methanol => 2-Naphthaldehyde. (2-Naphthyl)methanol + NAD+ <=> 2-Naphthaldehyde + NADH + H+ (R06927, EC 1.1.1.1). Catalysed by S-(hydroxymethyl)glutathione dehydrogenase / alcohol dehydrogenase: OY17_04445, OY17_05555; alcohol dehydrogenase, propanol-preferring: adhP.
